One subsystem of AGORA2 Escherichia coli KTE14, a genome-scale metabolic model of Escherichia coli KTE14, version 2.01: 36 reactions and 39 genes.

1. 2-Aryl-2-methylmalonate carboxy-lyase
   2-Aryl-2-methylmalonate + H+ <=> 2-Arylpropionate + CO2  (cytosol)
   Genes: WP_001283490.1 or WCS_RS18840

2. alcophosphamide:NAD+ oxidoreductase
   Aldophosphamide + H+ + NADH <=> Alcophosphamide + NAD+  (cytosol)
   Genes: WCS_RS09440 or WP_001058802.1 or WCS_RS00850 or WP_000741518.1 or WCS_RS12735 or WCS_RS02235 or WCS_RS24425

3. 2-carboxybenzaldehyde dehydrogenase
   H2O + NAD+ + o-Formylbenzoic acid <=> 2 H+ + NADH + Phthalate  (cytosol)
   Genes: WCS_RS13525 or WP_000799956.1

4. Cyclohexylamine:oxygen oxidoreductase (deaminating)
   Cyclohexylamine + H2O + O2 => Cyclohexanone + Hydrogen peroxide + Ammonium  (cytosol)
   Genes: WCS_RS17850 or WP_001094491.1

5. (1-Hydroxycyclohexan-1-yl)acetyl-CoA cyclohexanone-lyase
   (1-Hydroxycyclohexan-1-yl)acetyl-CoA <=> Acetyl-CoA + Cyclohexanone + H+  (cytosol)
   Genes: WCS_RS07600 or WP_016232466.1

6. cis-3-Chloro-2-propene-1-ol:NAD+ oxidoreductase
   cis-3-Chloro-2-propene-1-ol + NAD+ <=> cis-3-Chloroallyl aldehyde + H+ + NADH  (cytosol)
   Genes: WCS_RS02235 or WCS_RS24425 or WP_000741518.1 or WCS_RS12735 or WCS_RS00850 or WP_001058802.1 or WCS_RS09440

7. Cephalosporin-C acetylhdrolase
   Cephalosporin C + H2O <=> Acetate + Deacetylcephalosporin C + H+  (cytosol)
   Genes: WP_001300821.1

8. Malonyl-CoA:3,4-dichloroaniline N-malonyltransferase
   3,4-Dichloroaniline + Malonyl-CoA <=> N-(3,4-Dichlorophenyl)-malonamate + CoA  (cytosol)
   Genes: WCS_RS00920 or WP_000187925.1

9. Dichloromethane chloride-lyase (chloride-hydrolysing)
   Dichloromethane + H2O <=> 2 Hydrochloric Acid + formaldehyde  (cytosol)
   Genes: WCS_RS11675 or WP_000281668.1 or WCS_RS15360

10. formaldehyde:NAD+ oxidoreductase (mycothiol-formylating)
   formaldehyde + Mycothiol + NAD+ <=> H+ + NADH + S-Formylmycothiol  (cytosol)
   Genes: WCS_RS13525 or WP_000799956.1

11. 5,6-dihydro-5-fluorouracil amidohydrolase
   5,6-Dihydro-5-fluorouracil + H2O <=> alpha-Fluoro-beta-ureidopropionic acid + H+  (cytosol)
   Genes: WCS_RS09995

12. 5-deoxy-5-fluorocytidine aminohydrolase
   5-Deoxy-5-fluorocytidine + H2O + H+ <=> 5-Deoxy-5-fluorouridine + Ammonium  (cytosol)
   Genes: WCS_RS06785

13. N-Formimino-L-aspartate iminohydrolase
   H2O + N-Formimino-L-aspartate <=> N-Formyl-L-aspartate + Ammonium  (cytosol)
   Genes: WCS_RS06850

14. ATP:5-fluorodeoxyuridine 5-phosphotransferase
   5-Fluorodeoxyuridine + ATP <=> 5-Fluorodeoxyuridine monophosphate + ADP  (cytosol)
   Genes: WP_001173676.1

15. ATP:5-fluorouridine 5-phosphotransferase
   5-Fluorouridine + ATP <=> 5-Fluorouridine monophosphate + ADP  (cytosol)
   Genes: WP_000808392.1 or WCS_RS16915

16. 5-fluorouridine monophosphate:diphosphate phospho-alpha-D-ribosyl-transferase
   5-Fluorouracil + H+ + 5-Phospho-alpha-D-ribose 1-diphosphate <=> 5-Fluorouridine monophosphate + Diphosphate  (cytosol)
   Genes: WP_000334220.1 or WCS_RS19305

17. ATP:guanidinoethyyl-methyl-phosphate phosphotransferase
   ATP + Guanidinoethyl methyl phosphate <=> ADP + H+ + N-Phosphoguanidinoethyl methyl phosphate  (cytosol)
   Genes: WP_000529576.1 or WCS_RS18225

18. 4-Hydroxybenzoylformate carboxy-lyase
   4-Hydroxybenzoylformate + H+ <=> 4-Hydroxybenzaldehyde (iJN746) + CO2  (cytosol)
   Genes: WCS_RS22420

19. Trichloroethanol:NAD+ Oxidoreductase, EC 1.1.1.1
   Chloral Hydrate + H+ + NADH => Trichloroethanol + H2O + NAD+  (cytosol)
   Genes: WCS_RS00850 or WP_000741518.1 or WCS_RS12735 or WCS_RS02235 or WCS_RS24425 or WCS_RS09440 or WP_001058802.1

20. 4-Hydroxymethylsalicylaldehyde: NAD+ Oxidoreductase
   2-Hydroxy-4-hydroxymethyl-benzaldehyde + H2O + NAD+ <=> 4-Hydroxymethylsalicylate + 2 H+ + NADH  (cytosol)
   Genes: WP_000799956.1 or WCS_RS13525

21. 1-Hydroxy-2-naphthaldehyde: NAD+ Oxidoreductase
   1-Hydroxy-2-naphthaldehyde + H2O + NAD+ <=> 1-Hydroxy-2-naphthoate + 2 H+ + NADH  (cytosol)
   Genes: WCS_RS13525 or WP_000799956.1

22. 2-hydroxy-6-oxocyclohexane-1-carbonyl-CoA hydrolase (decyclizing)
   6-Oxo-2-hydroxycyclohexane-1-carboxyl-CoA + H2O <=> 3-Hydroxypimelyl-CoA + H+  (cytosol)
   Genes: WCS_RS20085 or WCS_RS07585

23. 4-hydroxy-5-phenyltetrahydro-1,3-oxazin-2-one:NAD+ oxidoreductase
   4-Hydroxy-5-phenyltetrahydro-1,3-oxazin-2-one + NAD+ <=> 5-Phenyl-1,3-oxazinane-2,4-dione + H+ + NADH  (cytosol)
   Genes: WCS_RS12735 or WP_000741518.1 or WCS_RS00850 or WCS_RS24425 or WCS_RS02235 or WCS_RS09440 or WP_001058802.1

24. 3-Isopropylbut-3-enoyl-CoA thioesterase
   3-Isopropylbut-3-enoyl-CoA + H2O <=> 3-Isopropylbut-3-enoic acid + CoA + 2 H+  (cytosol)
   Genes: WCS_RS20085 or WCS_RS07585

25. 2-Ketocyclohexane-1-carboxyl-CoA Hydrolase
   2-Oxocyclohexane-1-carbonyl-CoA + H2O <=> 2 H+ + Pimeloyl-CoA  (cytosol)
   Genes: WCS_RS07585 or WCS_RS20085

26. ATP:5-methyldeoxycytidine-5-phosphate phosphotransferase
   ATP + Deoxy-5-methylcytidylate <=> 5-Methyldeoxycytidine diphosphate + ADP  (cytosol)
   Genes: WP_000224573.1

27. 3-Methylsalicylaldehyde: NAD+ Oxidoreductase
   H2O + 2-Hydroxy-3-methylbenzaldehyde + NAD+ <=> 3-Methylsalicylate + 2 H+ + NADH  (cytosol)
   Genes: WP_000799956.1 or WCS_RS13525

28. 1-Naphthaldehyde: NAD+ Oxidoreductase
   1-Naphthaldehyde + H2O + NAD+ <=> alpha-Naphthoic acid + 2 H+ + NADH  (cytosol)
   Genes: WP_000799956.1 or WCS_RS13525

29. 2-Naphthaldehyde: NAD+ Oxidoreductase
   2-Naphthaldehyde + H2O + NAD+ <=> beta-Naphthoic acid + 2 H+ + NADH  (cytosol)
   Genes: WCS_RS13525 or WP_000799956.1

30. Penicillin hydrolase
   H2O + Penicillin <=> H+ + Penicilloic acid  (cytosol)
   Genes: WCS_RS09995

31. Pentanamide amidohydrolase
   H2O + Pentanamide <=> Valeric Acid + Ammonium  (cytosol)
   Genes: WP_000912724.1

32. Penicillin G Hydrolase
   H2O + Penicillin G => Benzylpenicilloic acid + H+  (cytosol)
   Genes: WCS_RS09995

33. 2-phenyl-1,3-propanediol monocarbamate:NAD+ oxidoreductase
   2-Phenyl-1,3-propanediol monocarbamate + NAD+ <=> 3-Carbamoyl-2-phenylpropionaldehyde + H+ + NADH  (cytosol)
   Genes: WCS_RS12735 or WP_000741518.1 or WCS_RS00850 or WCS_RS02235 or WCS_RS24425 or WCS_RS09440 or WP_001058802.1

34. trans-3-Chloro-2-propene-1-ol:NAD+ oxidoreductase
   NAD+ + trans-3-Chloro-2-propene-1-ol <=> H+ + NADH + trans-3-Chloroallyl aldehyde  (cytosol)
   Genes: WP_001058802.1 or WCS_RS09440 or WCS_RS02235 or WCS_RS24425 or WP_000741518.1 or WCS_RS12735 or WCS_RS00850

35. 6-thioinosine 5-monophosphate:NAD+ oxidoreductase
   6-Thioinosine 5-monophosphate + H2O + NAD+ <=> 6-Thioxanthine 5-monophosphate + H+ + NADH  (cytosol)
   Genes: WP_001299507.1

36. ATP:viomycin O-phosphotransferase
   ATP + Viomycin <=> ADP + H+ + O-Phosphoviomycin  (cytosol)
   Genes: WP_000002907.1 or WCS_RS10555

Genes: WP_001283490.1, WCS_RS18840, WCS_RS09440, WP_001058802.1, WCS_RS00850, WP_000741518.1, WCS_RS12735, WCS_RS02235, WCS_RS24425, WCS_RS13525, WP_000799956.1, WCS_RS17850, WP_001094491.1, WP_001300821.1, WCS_RS00920, WP_000187925.1, WCS_RS11675, WP_000281668.1, WCS_RS15360, WCS_RS09995, WCS_RS06785, WCS_RS06850, WP_001173676.1, WP_000808392.1, WCS_RS16915, WP_000334220.1, WCS_RS19305, WP_000529576.1, WCS_RS18225, WCS_RS22420, WCS_RS07600, WP_016232466.1, WCS_RS20085, WCS_RS07585, WP_000224573.1, WP_000912724.1, WP_001299507.1, WP_000002907.1, WCS_RS10555

Subsystem: Xenobiotics metabolism